One subsystem of Marinobacter-adhaerens-HP15-LB (27410/course-materials), a genome-scale metabolic model of Marinobacter adhaerens HP15: 3 reactions and 3 genes.
The model file names no subsystems; reactions are grouped by the subsystem or pathway that their identifiers have in BiGG, VMH, KEGG or MetaCyc, so a group may be only a fragment of its pathway.

1. L-alanine dehydrogenase, EC 1.4.1.1
   L-Alanine + H2O + NAD+ => H+ + NADH + Ammonium + Pyruvate  (cytosol)
   Genes: ald [WP_014578551_1]

2. Ornithine transacetylase, EC 2.3.1.35
   N2-Acetyl-L-ornithine + L-Glutamate <=> N-Acetyl-L-glutamate + Ornithine  (cytosol)
   Genes: argJ [WP_014576112_1]

3. Phosphoserine:homoserine phosphotransferase
   L-Homoserine + O-Phospho-L-serine => O-Phospho-L-homoserine + L-Serine  (cytosol)
   Genes: yrfG [WP_008175670_1]

Genes: ald, argJ, yrfG

Subsystem: Amino Acid Metabolism